NP_bin_15_pep (JianfengLiu1/Biohydrogen_GEMs_iMeta): Xylan Metabolism
Organism: an organism or community that the file does not name
5 reactions and 3 genes.
The model file names no subsystems; reactions are grouped by the subsystem or pathway that their identifiers have in BiGG, VMH, KEGG or MetaCyc, so a group may be only a fragment of its pathway.

- H2O + Xylan (4 backbone units, 1 glcur side chain) <=> D-Glucuronate + Xylotetraose in the cytosol. Alpha-glucuronidase, de-branching xylan, no gene assigned. MetaNetX MNXR100232.
- 3 H2O + Xylotetraose <=> 4 D-Xylose in the cytosol. Exo-xylosidase, encoded by NP_bin_15_GM000790 or NP_bin_15_GM000868. MetaNetX MNXR105258.
- 2 H2O + Xylotriose <=> 3 D-Xylose in the cytosol. Exo-xylosidase, encoded by NP_bin_15_GM000790 or NP_bin_15_GM000868. MetaNetX MNXR105259.
- H2O + Xylobiose <=> 2 D-Xylose in the cytosol. Exo-xylosidase, encoded by NP_bin_15_GM000790 or NP_bin_15_GM000868. MetaNetX MNXR105260.
- H2O + Xylan (8 backbone units, 2 glcur side chain) => 2 Xylan (4 backbone units, 1 glcur side chain) in the extracellular space. Xylanase (endo-acting) (extracellular), encoded by NP_bin_15_GM001175. MetaNetX MNXR105269.